A KEGG organism pathway
Organism: Clostridium botulinum E3 (Prokaryotes > Bacteria > Clostridia > Clostridium)
The steps and any description are KEGG's general ones. This genome's genes are matched to them by orthology.

[Reactions]
L-Leucine <=> 4-Methyl-2-oxopentanoate. L-Leucine + 2-Oxoglutarate <=> 4-Methyl-2-oxopentanoate + L-Glutamate (R01090, EC 2.6.1.42). Catalysed by branched-chain amino acid aminotransferase: CLH_0760, ilvE (CLH_1022).
Enzyme N6-(dihydrolipoyl)lysine => Enzyme N6-(lipoyl)lysine. Enzyme N6-(dihydrolipoyl)lysine + NAD+ <=> Enzyme N6-(lipoyl)lysine + NADH + H+ (R07618, EC 1.8.1.4). Catalysed by dihydrolipoyl dehydrogenase: lpdA (CLH_3138).
(S)-2-Methylbutanoyl-CoA => 2-Methylbut-2-enoyl-CoA. (S)-2-Methylbutanoyl-CoA + Acceptor <=> 2-Methylbut-2-enoyl-CoA + Reduced acceptor (R03172, EC 1.3.8.1). Catalysed by butyryl-CoA dehydrogenase: bcd (CLH_0362), CLH_1311, CLH_1814.
Acetyl-CoA <=> Acetoacetyl-CoA. 2 Acetyl-CoA <=> CoA + Acetoacetyl-CoA (R00238, EC 2.3.1.9). Catalysed by acetyl-CoA C-acetyltransferase: CLH_0482.
2-Methylpropanoyl-CoA => 2-Methylprop-2-enoyl-CoA. 2-Methylpropanoyl-CoA + Acceptor <=> 2-Methylprop-2-enoyl-CoA + Reduced acceptor (R02661, EC 1.3.8.1). Catalysed by butyryl-CoA dehydrogenase: bcd, CLH_1311, CLH_1814.
(S)-3-Hydroxyisobutyrate <=> (S)-Methylmalonate semialdehyde. (S)-3-Hydroxyisobutyrate + NAD+ <=> (S)-Methylmalonate semialdehyde + NADH + H+ (R05066, EC 1.1.1.31). Catalysed by 3-hydroxyisobutyrate dehydrogenase: CLH_2441.
(S)-Methylmalonate semialdehyde => Methylmalonate. (S)-Methylmalonate semialdehyde + NAD+ + H2O <=> Methylmalonate + NADH + H+ (R03869, EC 1.2.1.3). Catalysed by aldehyde dehydrogenase (NAD+): CLH_1516.
L-Valine <=> 3-Methyl-2-oxobutanoic acid. L-Valine + 2-Oxoglutarate <=> 3-Methyl-2-oxobutanoic acid + L-Glutamate (R01214, EC 2.6.1.42). Catalysed by branched-chain amino acid aminotransferase: CLH_0760, ilvE.
L-Isoleucine <=> (S)-3-Methyl-2-oxopentanoic acid. L-Isoleucine + 2-Oxoglutarate <=> (S)-3-Methyl-2-oxopentanoic acid + L-Glutamate (R02199, EC 2.6.1.42). Catalysed by branched-chain amino acid aminotransferase: CLH_0760, ilvE.

This pathway is Valine, leucine and isoleucine degradation - Clostridium botulinum E3.
KEGG pathway cbt00280
Class: Metabolism > Amino acid metabolism
